Salmonella_typhimurium_LT2_SEED_model (yw595/SEED): Ubiquinone Biosynthesis
Organism: Salmonella enterica subsp. enterica serovar Typhimurium str. LT2
8 reactions and 10 genes.

- Chorismate -> Pyruvate + 4-Hydroxybenzoate in the cytosol. chorismate pyruvate-lyase (4-hydroxybenzoate-forming) (EC 4.1.3.40), encoded by peg.4071.
- 4-Hydroxybenzoate + Farnesylfarnesylgeraniol -> PPi + 3-Octaprenyl-4-hydroxybenzoate in the cytosol. Hydroxybenzoate octaprenyltransferase (EC 2.5.1.-), encoded by peg.4072.
- H+ + 3-Octaprenyl-4-hydroxybenzoate -> CO2 + 2-Octaprenylphenol in the cytosol. Octaprenyl-hydroxybenzoate decarboxylase (EC 4.1.1.-), encoded by (peg.2279) or (peg.2817) or (peg.3837).
- NADPH + O2 + H+ + 2-Octaprenylphenol -> H2O + NADP + 2-Octaprenyl-6-hydroxyphenol in the cytosol. rxn03394 (EC 1.14.13.-), encoded by peg.3831.
- S-Adenosyl-L-methionine + 2-Octaprenyl-6-hydroxyphenol <-> S-Adenosyl-homocysteine + H+ + 2-Octaprenyl-6-methoxyphenol in the cytosol. 2-octaprenyl-6-hydroxyphenol methylase (EC 2.1.1.64), encoded by peg.2199.
- O2 + 2-Octaprenyl-6-methoxyphenol -> H2O + 2-Octaprenyl-6-methoxy-1,4-benzoquinone in the cytosol. 2-octaprenyl-6-methoxyphenol hydroxylase, encoded by peg.2950.
- S-Adenosyl-L-methionine + 2-Octaprenyl-6-methoxy-1,4-benzoquinone -> S-Adenosyl-homocysteine + H+ + 2-Octaprenyl-3-methyl-6-methoxy-1,4-benzoquinone in the cytosol. rxn03397 (EC 2.1.1.-), encoded by peg.3829.
- NADPH + O2 + 2-Octaprenyl-3-methyl-6-methoxy-1,4-benzoquinone -> H2O + NADP + 2-Octaprenyl-3-methyl-5-hydroxy-6-methoxy-1,4-benzoquinone in the cytosol. 2-Octaprenyl-3-methyl-6-methoxy-1,4-benzoquinone ,NADPH2:oxygen (EC 1.14.13.-), encoded by peg.2949.

Genes: peg.4071, peg.2949, peg.2279, peg.2817, peg.3837, peg.2199, peg.3831, peg.2950, peg.3829, peg.4072